Metabolite Repair in an organism or community that the file does not name
Subsystem of SRR9206066.asm1 (Gibbons-Lab/2021_microbiome_course_data), a genome-scale metabolic model of an organism or community that the file does not name. It holds 8 reactions and 2 genes.
The model file names no subsystems; reactions are grouped by the subsystem or pathway that their identifiers have in BiGG, VMH, KEGG or MetaCyc, so a group may be only a fragment of its pathway.

- H2O + Nicotinamide adenine dinucleotide - reduced => (R)-NADHX in the cytosol. NADH hydratase, encoded by k141_30_137 (can also be spontaneous).
- Adenosine 5'-(3-{5-[(2S)-5-carbamoyl-2-hydroxy-3,4-dihydropyridin-1-yl]-5-deoxy-?-D-ribofuranosyl} dihydrogen diphosphate) <=> (R)-NADHX in the cytosol. NADHX epimerase, encoded by k141_30_24.
- H2O + Nicotinamide adenine dinucleotide - reduced => Adenosine 5'-(3-{5-[(2S)-5-carbamoyl-2-hydroxy-3,4-dihydropyridin-1-yl]-5-deoxy-?-D-ribofuranosyl} dihydrogen diphosphate) in the cytosol. NADH hydratase, encoded by k141_30_137 (can also be spontaneous).
- ADP + Adenosine 5'-(3-{5-[(2S)-5-carbamoyl-2-hydroxy-3,4-dihydropyridin-1-yl]-5-deoxy-?-D-ribofuranosyl} dihydrogen diphosphate) => AMP + H+ + Nicotinamide adenine dinucleotide - reduced + Phosphate in the cytosol. NADHX dehydratase, encoded by k141_30_24.
- H2O + Nicotinamide adenine dinucleotide phosphate - reduced => (R)-NADPHX in the cytosol. NADPH hydratase, encoded by k141_30_137 (can also be spontaneous).
- (R)-NADPHX <=> (S)-NADPHX in the cytosol. NADPHX epimerase, encoded by k141_30_24.
- ADP + (S)-NADPHX => AMP + H+ + Nicotinamide adenine dinucleotide phosphate - reduced + Phosphate in the cytosol. NADPHX dehydratase, encoded by k141_30_24.
- H2O + Nicotinamide adenine dinucleotide phosphate - reduced => (S)-NADPHX in the cytosol. NADPH hydratase, encoded by k141_30_137 (can also be spontaneous).

Genes: k141_30_137, k141_30_24